Path2Models BMID000000141430: Terpenoid backbone biosynthesis
Organism: Natronomonas pharaonis (strain ATCC 35678 / DSM 2160)
12 reactions and 26 genes.
The model assigns no subsystems; reactions are grouped by the KEGG pathway of their KEGG reaction, so a group may be only a fragment of its pathway. Arrows are two-way because the pipeline did not curate directions.

1. acetyl-CoA:acetoacetyl-CoA C-acetyltransferase (thioester-hydrolysing, carboxymethyl-forming), EC 2.3.3.10, 4.1.3.5
   H(+) + CoA + (3S)-3-hydroxy-3-methylglutaryl-CoA(5-) <-> acetoacetyl-CoA(4-) + H2O + acetyl-CoA(4-)  (intracellular)
   Genes: NP_RS06425 [NP2608A] or hmgB [NP4836A]
   KEGG R01978

2. (R)-Mevalonate:NADP+ oxidoreductase (CoA acylating), EC 1.1.1.34
   2 H(+) + (3S)-3-hydroxy-3-methylglutaryl-CoA(5-) + 2 NADPH <-> CoA + (R)-mevalonate + 2 NADP(+)  (intracellular)
   Genes: NP_RS00940 [NP0368A] or hmgA [NP2422A] or MetaCyc_GJX0_190_MONOMER or MetaCyc_GJX0_1229_MONOMER
   KEGG R02082

3. ATP:(R)-mevalonate 5-phosphotransferase, EC 2.7.1.36
   H(+) + (R)-5-phosphonatomevalonate(3-) + ADP <-> ATP + (R)-mevalonate  (intracellular)
   Genes: mvk [NP2850A] or MetaCyc_GJX0_1448_MONOMER
   KEGG R02245

4. (R)-Mevalonate:NAD+ oxidoreductase (CoA-acetylating), EC 1.1.1.88
   2 H(+) + 2 NADH(2-) + (3S)-3-hydroxy-3-methylglutaryl-CoA(5-) <-> CoA + (R)-mevalonate + 2 NAD(+)  (intracellular)
   Genes: NP_RS00940 [NP0368A] or hmgA [NP2422A]
   KEGG R02081

5. Isopentenyl-diphosphate delta3-delta2-isomerase, EC 5.3.3.2
   Dimethylallyl diphosphate <-> Isopentenyl diphosphate  (intracellular)
   Genes: fni [NP0360A] or NP_RS11890 [NP4826A] or NP_RS12615 [NP5124A] or MetaCyc_GJX0_186_MONOMER or MetaCyc_GJX0_2446_MONOMER or MetaCyc_GJX0_2597_MONOMER
   KEGG R01123

6. ATP:(R)-5-diphosphomevalonate carboxy-lyase (adding ATP; isopentenyl-diphosphate-forming), EC 4.1.1.33
   H(+) + CO(2) + ADP + Isopentenyl diphosphate + phosphate <-> ATP + (R)-Mevalonate-5-diphosphate  (intracellular)
   Genes: mvaD [NP1580A] or MetaCyc_GJX0_808_MONOMER
   KEGG R01121

7. ATP:(R)-5-phosphomevalonate phosphotransferase, EC 2.7.4.2
   (R)-Mevalonate-5-diphosphate + ADP <-> H(+) + ATP + (R)-5-phosphonatomevalonate(3-)  (intracellular)
   Genes: MetaCyc_GJX0_1449_MONOMER
   KEGG R03245

8. GPPSYN-RXN, EC 2.5.1.1, 2.5.1.10, 2.5.1.29
   Dimethylallyl diphosphate + Isopentenyl diphosphate <-> Geranyl diphosphate + diphosphate(3-)  (intracellular)
   Genes: NP_RS01545 [NP0604A] or idsA3 [NP3696A] or NP_RS11250 [NP4556A] or MetaCyc_GJX0_132_MONOMER or MetaCyc_GJX0_2268_MONOMER or MetaCyc_GJX0_2416_MONOMER or MetaCyc_GJX0_1875_MONOMER
   KEGG R01658

9. Geranyl-diphosphate:isopentenyl-diphosphate geranyltrans-transferase, EC 2.5.1.1, 2.5.1.10, 2.5.1.29
   Geranyl diphosphate + Isopentenyl diphosphate <-> diphosphate(3-) + Farnesyl diphosphate  (intracellular)
   Genes: NP_RS01545 [NP0604A] or idsA3 [NP3696A] or NP_RS11250 [NP4556A] or MetaCyc_GJX0_132_MONOMER or MetaCyc_GJX0_2268_MONOMER or MetaCyc_GJX0_2416_MONOMER
   KEGG R02003

10. (2E,6E)-farnesyl-diphosphate:isopentenyl-diphosphate cistransferase (adding 8 isopentenyl units), EC 2.5.1.31
   Farnesyl diphosphate + 8 Isopentenyl diphosphate <-> 8 diphosphate(3-) + Undecaprenyl diphosphate  (intracellular)
   Genes: NP_RS11220 [NP4544A]
   KEGG R06447

11. trans,trans-Farnesyl-diphosphate:isopentenyl-diphosphate farnesyltranstransferase, EC 2.5.1.29
   Farnesyl diphosphate + Isopentenyl diphosphate <-> diphosphate(3-) + Geranylgeranyl diphosphate  (intracellular)
   Genes: NP_RS01545 [NP0604A] or idsA3 [NP3696A] or NP_RS11250 [NP4556A]
   KEGG R02061

12. geranylgeranyl-diphosphate:isopentenyl-diphosphate cistransferase (adding 7 isopentenyl units), EC 2.5.1.89
   H(+) + Geranylgeranyl diphosphate + 7 Isopentenyl diphosphate <-> 7 diphosphate(3-) + tritrans,heptacis-undecaprenyl diphosphate  (intracellular)
   Genes: uppS [NP4550A]
   KEGG R09730

Genes: NP_RS06425, hmgB, mvk, MetaCyc_GJX0_1448_MONOMER, NP_RS00940, hmgA, MetaCyc_GJX0_190_MONOMER, MetaCyc_GJX0_1229_MONOMER, fni, NP_RS11890, NP_RS12615, MetaCyc_GJX0_186_MONOMER, MetaCyc_GJX0_2446_MONOMER, MetaCyc_GJX0_2597_MONOMER, mvaD, MetaCyc_GJX0_808_MONOMER, NP_RS01545, idsA3, NP_RS11250, MetaCyc_GJX0_132_MONOMER, MetaCyc_GJX0_2268_MONOMER, MetaCyc_GJX0_2416_MONOMER, MetaCyc_GJX0_1875_MONOMER, NP_RS11220, uppS, MetaCyc_GJX0_1449_MONOMER